Vitamins and Cofactor Biosynthesis in Moraxella catarrhalis BBH18
Subsystem of EMBL GEMs Moraxella catarrhalis BBH18, a genome-scale metabolic model of Moraxella catarrhalis BBH18. It holds 4 reactions and 2 genes.
The model file names no subsystems; reactions are grouped by the subsystem or pathway that their identifiers have in BiGG, VMH, KEGG or MetaCyc, so a group may be only a fragment of its pathway.

1. Hydroxymethylpyrimidine kinase (CTP) (HMPK2)
   4-Amino-5-hydroxymethyl-2-methylpyrimidine + CTP => 4-Amino-2-methyl-5-phosphomethylpyrimidine + CDP + H+  (cytosol)
   Genes: DQN50_RS04770

2. Hydroxymethylpyrimidine kinase (UTP) (HMPK3)
   4-Amino-5-hydroxymethyl-2-methylpyrimidine + UTP => 4-Amino-2-methyl-5-phosphomethylpyrimidine + H+ + UDP  (cytosol)
   Genes: DQN50_RS04770

3. Hydroxymethylpyrimidine kinase (GTP) (HMPK4)
   4-Amino-5-hydroxymethyl-2-methylpyrimidine + GTP => 4-Amino-2-methyl-5-phosphomethylpyrimidine + GDP + H+  (cytosol)
   Genes: DQN50_RS04770

4. Phosphopantothenate-cysteine ligase (PPNCL), EC 6.3.2.5
   D-4'-Phosphopantothenate + CTP + L-Cysteine => N-((R)-4-Phosphopantothenoyl)-L-cysteine + CDP + H+ + Phosphate  (cytosol)
   Genes: WP_013108109.1

Genes: DQN50_RS04770, WP_013108109.1